Biosynthesis of secondary metabolites - Mannheimia bovis (part 1 of 2)
KEGG pathway mbos01110
Organism: Mannheimia bovis (Prokaryotes > Bacteria > other Gammaproteobacteria > Mannheimia)
Derived from the reference map by orthology, which does not show that the pathway is active here.
Class: Pathway map

[Valine/isoleucine biosynthesis, pyruvate => valine / 2-oxobutanoate => isoleucine (module M00019, complete in this genome)]
(1) Pyruvate <=> (S)-2-Acetolactate. (S)-2-Acetolactate + CO2 <=> 2 Pyruvate (R00226, EC 2.2.1.6). Catalysed by acetolactate synthase I/II/III large subunit: ICJ55_04625, ICJ55_07940; acetolactate synthase I/III small subunit: ilvN (ICJ55_07945); acetolactate synthase II small subunit: ilvM (ICJ55_04620).
(2) (S)-2-Acetolactate <=> 3-Hydroxy-3-methyl-2-oxobutanoic acid (R05071, EC 1.1.1.86). Catalysed by ketol-acid reductoisomerase: ilvC (ICJ55_03915).
(3) 3-Hydroxy-3-methyl-2-oxobutanoic acid <=> (R)-2,3-Dihydroxy-3-methylbutanoate. (R)-2,3-Dihydroxy-3-methylbutanoate + NADP+ <=> 3-Hydroxy-3-methyl-2-oxobutanoic acid + NADPH + H+ (R04440, EC 1.1.1.86). Catalysed by ketol-acid reductoisomerase: ilvC.
Alternative to steps 2-3: (S)-2-Acetolactate => (R)-2,3-Dihydroxy-3-methylbutanoate. (R)-2,3-Dihydroxy-3-methylbutanoate + NADP+ <=> (S)-2-Acetolactate + NADPH + H+ (R04439, EC 1.1.1.86). Catalysed by ketol-acid reductoisomerase: ilvC.
(4) (R)-2,3-Dihydroxy-3-methylbutanoate <=> 3-Methyl-2-oxobutanoic acid. (R)-2,3-Dihydroxy-3-methylbutanoate <=> 3-Methyl-2-oxobutanoic acid + H2O (R04441, EC 4.2.1.9). Catalysed by dihydroxy-acid dehydratase: ilvD (ICJ55_05985).
(5) 3-Methyl-2-oxobutanoic acid <=> L-Valine. L-Valine + 2-Oxoglutarate <=> 3-Methyl-2-oxobutanoic acid + L-Glutamate (R01214, EC 2.6.1.42). Catalysed by branched-chain amino acid aminotransferase: ICJ55_05240.
(6) New starting compound: 2-Oxobutanoate <=> (S)-2-Aceto-2-hydroxybutanoate. Pyruvate + 2-Oxobutanoate <=> (S)-2-Aceto-2-hydroxybutanoate + CO2 (R08648, EC 2.2.1.6). Catalysed by acetolactate synthase I/II/III large subunit: ICJ55_04625, ICJ55_07940; acetolactate synthase I/III small subunit: ilvN; acetolactate synthase II small subunit: ilvM.
(7) (S)-2-Aceto-2-hydroxybutanoate <=> (R)-3-Hydroxy-3-methyl-2-oxopentanoate (R05069, EC 1.1.1.86). Catalysed by ketol-acid reductoisomerase: ilvC.
(8) (R)-3-Hydroxy-3-methyl-2-oxopentanoate <=> (R)-2,3-Dihydroxy-3-methylpentanoate. (R)-2,3-Dihydroxy-3-methylpentanoate + NADP+ <=> (R)-3-Hydroxy-3-methyl-2-oxopentanoate + NADPH + H+ (R05068, EC 1.1.1.86). Catalysed by ketol-acid reductoisomerase: ilvC.
(9) (R)-2,3-Dihydroxy-3-methylpentanoate <=> (S)-3-Methyl-2-oxopentanoic acid. (R)-2,3-Dihydroxy-3-methylpentanoate <=> (S)-3-Methyl-2-oxopentanoic acid + H2O (R05070, EC 4.2.1.9). Catalysed by dihydroxy-acid dehydratase: ilvD.
(10) (S)-3-Methyl-2-oxopentanoic acid <=> L-Isoleucine. L-Isoleucine + 2-Oxoglutarate <=> (S)-3-Methyl-2-oxopentanoic acid + L-Glutamate (R02199, EC 2.6.1.42). Catalysed by branched-chain amino acid aminotransferase: ICJ55_05240.

[Histidine biosynthesis, PRPP => histidine (module M00026, complete in this genome)]
(1) 5-Phospho-alpha-D-ribose 1-diphosphate <=> 1-(5-Phospho-D-ribosyl)-ATP. 1-(5-Phospho-D-ribosyl)-ATP + Diphosphate <=> ATP + 5-Phospho-alpha-D-ribose 1-diphosphate (R01071, EC 2.4.2.17). Catalysed by ATP phosphoribosyltransferase: hisG (ICJ55_03925).
(2) 1-(5-Phospho-D-ribosyl)-ATP <=> Phosphoribosyl-AMP. 1-(5-Phospho-D-ribosyl)-ATP + H2O <=> Phosphoribosyl-AMP + Diphosphate (R04035, EC 3.6.1.31). Catalysed by phosphoribosyl-AMP cyclohydrolase / phosphoribosyl-ATP pyrophosphohydrolase: ICJ55_00575.
(3) Phosphoribosyl-AMP <=> 5-(5-Phospho-D-ribosylaminoformimino)-1-(5-phosphoribosyl)-imidazole-4-carboxamide. Phosphoribosyl-AMP + H2O <=> 5-(5-Phospho-D-ribosylaminoformimino)-1-(5-phosphoribosyl)-imidazole-4-carboxamide (R04037, EC 3.5.4.19). Catalysed by phosphoribosyl-AMP cyclohydrolase / phosphoribosyl-ATP pyrophosphohydrolase: ICJ55_00575.
(4) 5-(5-Phospho-D-ribosylaminoformimino)-1-(5-phosphoribosyl)-imidazole-4-carboxamide <=> N-(5'-Phospho-D-1'-ribulosylformimino)-5-amino-1-(5''-phospho-D-ribosyl)-4-imidazolecarboxamide (R04640, EC 5.3.1.16). Catalysed by phosphoribosylformimino-5-aminoimidazole carboxamide ribotide isomerase: hisA (ICJ55_00590).
(5) N-(5'-Phospho-D-1'-ribulosylformimino)-5-amino-1-(5''-phospho-D-ribosyl)-4-imidazolecarboxamide <=> D-erythro-1-(Imidazol-4-yl)glycerol 3-phosphate. N-(5'-Phospho-D-1'-ribulosylformimino)-5-amino-1-(5''-phospho-D-ribosyl)-4-imidazolecarboxamide + L-Glutamine <=> D-erythro-1-(Imidazol-4-yl)glycerol 3-phosphate + 1-(5'-Phosphoribosyl)-5-amino-4-imidazolecarboxamide + L-Glutamate (R04558, EC 4.3.2.10). Catalysed by imidazole glycerol-phosphate synthase subunit HisF: hisF (ICJ55_00585); imidazole glycerol-phosphate synthase subunit HisH: hisH (ICJ55_00595).
(6) D-erythro-1-(Imidazol-4-yl)glycerol 3-phosphate <=> 3-(Imidazol-4-yl)-2-oxopropyl phosphate. D-erythro-1-(Imidazol-4-yl)glycerol 3-phosphate <=> 3-(Imidazol-4-yl)-2-oxopropyl phosphate + H2O (R03457, EC 4.2.1.19). Catalysed by imidazoleglycerol-phosphate dehydratase / histidinol-phosphatase: hisB (ICJ55_00605).
(7) 3-(Imidazol-4-yl)-2-oxopropyl phosphate <=> L-Histidinol phosphate. L-Histidinol phosphate + 2-Oxoglutarate <=> 3-(Imidazol-4-yl)-2-oxopropyl phosphate + L-Glutamate (R03243, EC 2.6.1.9). Catalysed by histidinol-phosphate aminotransferase: hisC (ICJ55_00610), ICJ55_07460.
(8) L-Histidinol phosphate <=> L-Histidinol. L-Histidinol phosphate + H2O <=> L-Histidinol + Orthophosphate (R03013, EC 3.1.3.15). Catalysed by imidazoleglycerol-phosphate dehydratase / histidinol-phosphatase: hisB; histidinol-phosphatase (PHP family): ICJ55_00580.
(9) L-Histidinol <=> L-Histidinal. L-Histidinol + NAD+ <=> L-Histidinal + NADH + H+ (R03012, EC 1.1.1.23). Catalysed by histidinol dehydrogenase: hisD (ICJ55_00445).
(10) L-Histidinal <=> L-Histidine. L-Histidinal + H2O + NAD+ <=> L-Histidine + NADH + H+ (R01163, EC 1.1.1.23). Catalysed by histidinol dehydrogenase: hisD.

[Heme biosynthesis, plants and bacteria, glutamate => heme (module M00121, complete in this genome)]
(1) L-Glutamate <=> L-Glutamyl-tRNA(Glu). tRNA(Glu) + L-Glutamate + ATP <=> L-Glutamyl-tRNA(Glu) + Diphosphate + AMP (R05578, EC 6.1.1.17). Catalysed by glutamyl-tRNA synthetase: gltX (ICJ55_00330).
(2) L-Glutamyl-tRNA(Glu) <=> (S)-4-Amino-5-oxopentanoate. L-Glutamyl-tRNA(Glu) + NADPH + H+ <=> (S)-4-Amino-5-oxopentanoate + tRNA(Glu) + NADP+ (R04109, EC 1.2.1.70). Catalysed by glutamyl-tRNA reductase: ICJ55_09080.
(3) (S)-4-Amino-5-oxopentanoate <=> 5-Aminolevulinate. 5-Aminolevulinate <=> (S)-4-Amino-5-oxopentanoate (R02272, EC 5.4.3.8). Catalysed by glutamate-1-semialdehyde 2,1-aminomutase: hemL (ICJ55_01390).
(4) 5-Aminolevulinate <=> Porphobilinogen. 2 5-Aminolevulinate <=> Porphobilinogen + 2 H2O (R00036, EC 4.2.1.24). Catalysed by porphobilinogen synthase: hemB (ICJ55_01320).
(5) Porphobilinogen <=> Hydroxymethylbilane. 4 Porphobilinogen + H2O <=> Hydroxymethylbilane + 4 Ammonia (R00084, EC 2.5.1.61). Catalysed by hydroxymethylbilane synthase: hemC (ICJ55_05855).
(6) Hydroxymethylbilane <=> Uroporphyrinogen III. Hydroxymethylbilane <=> Uroporphyrinogen III + H2O (R03165, EC 4.2.1.75). Catalysed by uroporphyrinogen-III synthase: ICJ55_05860.
(7) Uroporphyrinogen III <=> Coproporphyrinogen III. Uroporphyrinogen III <=> Coproporphyrinogen III + 4 CO2 (R03197, EC 4.1.1.37). Catalysed by uroporphyrinogen decarboxylase: hemE (ICJ55_00265).
(8) Coproporphyrinogen III <=> Protoporphyrinogen IX. Coproporphyrinogen III + 2 S-Adenosyl-L-methionine <=> Protoporphyrinogen IX + 2 CO2 + 2 L-Methionine + 2 5'-Deoxyadenosine (R06895, EC 1.3.98.3). Catalysed by oxygen-independent coproporphyrinogen III oxidase: hemN (ICJ55_09375).
(9) Protoporphyrinogen IX <=> Protoporphyrin. Protoporphyrinogen IX + 3 Quinone <=> Protoporphyrin + 3 Hydroquinone (R09489, EC 1.3.5.3). Catalysed by menaquinone-dependent protoporphyrinogen oxidase: hemG (ICJ55_02565).
(10) Protoporphyrin <=> Heme. Protoporphyrin + Fe2+ <=> Heme + 2 H+ (R00310, EC 4.98.1.1). Catalysed by protoporphyrin/coproporphyrin ferrochelatase: hemH (ICJ55_01235).

[Menaquinone biosynthesis, chorismate (+ polyprenyl-PP) => menaquinol (module M00116, complete in this genome)]
(1) Chorismate <=> Isochorismate (R01717, EC 5.4.4.2). Catalysed by menaquinone-specific isochorismate synthase: ICJ55_05300.
(2) Isochorismate <=> 2-Succinyl-5-enolpyruvyl-6-hydroxy-3-cyclohexene-1-carboxylate. Isochorismate + 2-Oxoglutarate <=> 2-Succinyl-5-enolpyruvyl-6-hydroxy-3-cyclohexene-1-carboxylate + CO2 (R08165, EC 2.2.1.9). Catalysed by 2-succinyl-5-enolpyruvyl-6-hydroxy-3-cyclohexene-1-carboxylate synthase: ICJ55_02935.
(3) 2-Succinyl-5-enolpyruvyl-6-hydroxy-3-cyclohexene-1-carboxylate <=> (1R,6R)-6-Hydroxy-2-succinylcyclohexa-2,4-diene-1-carboxylate. 2-Succinyl-5-enolpyruvyl-6-hydroxy-3-cyclohexene-1-carboxylate <=> (1R,6R)-6-Hydroxy-2-succinylcyclohexa-2,4-diene-1-carboxylate + Pyruvate (R08166, EC 4.2.99.20). Catalysed by 2-succinyl-6-hydroxy-2,4-cyclohexadiene-1-carboxylate synthase: menH (ICJ55_02930).
(4) (1R,6R)-6-Hydroxy-2-succinylcyclohexa-2,4-diene-1-carboxylate <=> 2-Succinylbenzoate. 2-Succinylbenzoate + H2O <=> (1R,6R)-6-Hydroxy-2-succinylcyclohexa-2,4-diene-1-carboxylate (R04031, EC 4.2.1.113). Catalysed by o-succinylbenzoate synthase: menC (ICJ55_09355).
(5) 2-Succinylbenzoate <=> 2-Succinylbenzoyl-CoA. ATP + 2-Succinylbenzoate + CoA <=> AMP + Diphosphate + 2-Succinylbenzoyl-CoA (R04030, EC 6.2.1.26). Catalysed by o-succinylbenzoate---CoA ligase: menE (ICJ55_08365).
(6) 2-Succinylbenzoyl-CoA <=> 1,4-Dihydroxy-2-naphthoyl-CoA. 2-Succinylbenzoyl-CoA <=> 1,4-Dihydroxy-2-naphthoyl-CoA + H2O (R07263, EC 4.1.3.36). Catalysed by naphthoate synthase: menB (ICJ55_03730).
(7) 1,4-Dihydroxy-2-naphthoyl-CoA <=> 1,4-Dihydroxy-2-naphthoate. 1,4-Dihydroxy-2-naphthoyl-CoA + H2O <=> 1,4-Dihydroxy-2-naphthoate + CoA (R07262, EC 3.1.2.28). Catalysed by 1,4-dihydroxy-2-naphthoyl-CoA hydrolase: ICJ55_03170.
(8) 1,4-Dihydroxy-2-naphthoate + all-trans-Polyprenyl diphosphate <=> Demethylmenaquinol. all-trans-Polyprenyl diphosphate + 1,4-Dihydroxy-2-naphthoate <=> Demethylmenaquinol + Diphosphate + CO2 (R10757, EC 2.5.1.74). Catalysed by 1,4-dihydroxy-2-naphthoate polyprenyltransferase: ICJ55_01090.
(9) Demethylmenaquinol <=> Menaquinol. Demethylmenaquinol + S-Adenosyl-L-methionine <=> Menaquinol + S-Adenosyl-L-homocysteine (R09736, EC 2.1.1.163). Catalysed by demethylmenaquinone methyltransferase / 2-methoxy-6-polyprenyl-1,4-benzoquinol methylase: ubiE (ICJ55_01350).

[Ubiquinone biosynthesis, prokaryotes, chorismate (+ polyprenyl-PP) => ubiquinol (module M00117, complete in this genome)]
(1) Chorismate <=> 4-Hydroxybenzoate. 4-Hydroxybenzoate + Pyruvate <=> Chorismate (R01302, EC 4.1.3.40). Catalysed by chorismate lyase: ICJ55_02345.
(2) 4-Hydroxybenzoate + all-trans-Polyprenyl diphosphate <=> 4-Hydroxy-3-polyprenylbenzoate. all-trans-Polyprenyl diphosphate + 4-Hydroxybenzoate <=> 4-Hydroxy-3-polyprenylbenzoate + Diphosphate (R05000, EC 2.5.1.39). Catalysed by 4-hydroxybenzoate polyprenyltransferase: ubiA (ICJ55_06745).
(3) 4-Hydroxy-3-polyprenylbenzoate <=> 2-Polyprenylphenol. 2-Polyprenylphenol + CO2 <=> 4-Hydroxy-3-polyprenylbenzoate (R04985, EC 4.1.1.98). Catalysed by 4-hydroxy-3-polyprenylbenzoate decarboxylase: ubiD (ICJ55_00475); flavin prenyltransferase: ICJ55_08170.
(4) 2-Polyprenylphenol <=> 2-Polyprenyl-6-hydroxyphenol. 2-Polyprenylphenol + NADPH + H+ + Oxygen <=> 2-Polyprenyl-6-hydroxyphenol + NADP+ + H2O (R08768, EC 1.14.13.240). Catalysed by 2-polyprenylphenol 6-hydroxylase: ICJ55_10175.
(5) 2-Polyprenyl-6-hydroxyphenol <=> 2-Polyprenyl-6-methoxyphenol. 2-Polyprenyl-6-hydroxyphenol + S-Adenosyl-L-methionine <=> 2-Polyprenyl-6-methoxyphenol + S-Adenosyl-L-homocysteine (R08769, EC 2.1.1.222). Catalysed by 2-polyprenyl-6-hydroxyphenyl methylase / 3-demethylubiquinone-9 3-methyltransferase: ubiG (ICJ55_05520).
(6) 2-Polyprenyl-6-methoxyphenol <=> 2-Methoxy-6-all-trans-polyprenyl-1,4-benzoquinol. 2-Polyprenyl-6-methoxyphenol + Oxygen <=> 2-Methoxy-6-all-trans-polyprenyl-1,4-benzoquinol + H2O (R12658, EC 1.14.13.-). Catalysed by 2-octaprenyl-6-methoxyphenol hydroxylase: ubiH (ICJ55_09760).
(7) 2-Methoxy-6-all-trans-polyprenyl-1,4-benzoquinol <=> 5-Methoxy-2-methyl-3-(all-trans-polyprenyl)benzene-1,4-diol. S-Adenosyl-L-methionine + 2-Methoxy-6-all-trans-polyprenyl-1,4-benzoquinol <=> S-Adenosyl-L-homocysteine + 5-Methoxy-2-methyl-3-(all-trans-polyprenyl)benzene-1,4-diol (R09737, EC 2.1.1.201). Catalysed by demethylmenaquinone methyltransferase / 2-methoxy-6-polyprenyl-1,4-benzoquinol methylase: ubiE.
(8) 5-Methoxy-2-methyl-3-(all-trans-polyprenyl)benzene-1,4-diol <=> 3-Demethylubiquinol. 5-Methoxy-2-methyl-3-(all-trans-polyprenyl)benzene-1,4-diol + Reduced acceptor + Oxygen <=> 3-Demethylubiquinol + Acceptor + H2O (R12067, EC 1.14.99.60). Catalysed by 3-demethoxyubiquinol 3-hydroxylase: ICJ55_02915.
(9) 3-Demethylubiquinol <=> Ubiquinol. S-Adenosyl-L-methionine + 3-Demethylubiquinol <=> S-Adenosyl-L-homocysteine + Ubiquinol (R12657, EC 2.1.1.64). Catalysed by 2-polyprenyl-6-hydroxyphenyl methylase / 3-demethylubiquinone-9 3-methyltransferase: ubiG.

[Shikimate pathway, phosphoenolpyruvate + erythrose-4P => chorismate (module M00022, complete in this genome)]
(1) Phosphoenolpyruvate + D-Erythrose 4-phosphate <=> 2-Dehydro-3-deoxy-D-arabino-heptonate 7-phosphate. Phosphoenolpyruvate + D-Erythrose 4-phosphate + H2O <=> 2-Dehydro-3-deoxy-D-arabino-heptonate 7-phosphate + Orthophosphate (R01826, EC 2.5.1.54). Catalysed by 3-deoxy-7-phosphoheptulonate synthase: ICJ55_05200, aroG (ICJ55_07990).
(2) 2-Dehydro-3-deoxy-D-arabino-heptonate 7-phosphate <=> 3-Dehydroquinate. 2-Dehydro-3-deoxy-D-arabino-heptonate 7-phosphate <=> 3-Dehydroquinate + Orthophosphate (R03083, EC 4.2.3.4). Catalysed by 3-dehydroquinate synthase: aroB (ICJ55_09985).
(3) 3-Dehydroquinate <=> 3-Dehydroshikimate. 3-Dehydroquinate <=> 3-Dehydroshikimate + H2O (R03084, EC 4.2.1.10). Catalysed by 3-dehydroquinate dehydratase II: aroQ (ICJ55_02870).
(4) 3-Dehydroshikimate <=> Shikimate. Shikimate + NADP+ <=> 3-Dehydroshikimate + NADPH + H+ (R02413, EC 1.1.1.25). Catalysed by shikimate dehydrogenase: aroE (ICJ55_10310).
(5) Shikimate <=> Shikimate 3-phosphate. ATP + Shikimate <=> ADP + Shikimate 3-phosphate (R02412, EC 2.7.1.71). Catalysed by shikimate kinase: aroK (ICJ55_09990).
(6) Shikimate 3-phosphate <=> 5-O-(1-Carboxyvinyl)-3-phosphoshikimate. Phosphoenolpyruvate + Shikimate 3-phosphate <=> Orthophosphate + 5-O-(1-Carboxyvinyl)-3-phosphoshikimate (R03460, EC 2.5.1.19). Catalysed by 3-phosphoshikimate 1-carboxyvinyltransferase: aroA (ICJ55_07465).
(7) 5-O-(1-Carboxyvinyl)-3-phosphoshikimate <=> Chorismate. 5-O-(1-Carboxyvinyl)-3-phosphoshikimate <=> Chorismate + Orthophosphate (R01714, EC 4.2.3.5). Catalysed by chorismate synthase: aroC (ICJ55_08375).

[Tryptophan biosynthesis, chorismate => tryptophan (module M00023, complete in this genome)]
(1) Chorismate <=> Anthranilate. Chorismate + Ammonia <=> Anthranilate + Pyruvate + H2O (R00985, EC 4.1.3.27). Catalysed by anthranilate synthase component I: trpE (ICJ55_10420); anthranilate synthase component II: ICJ55_10425. Alternatively: Chorismate + L-Glutamine <=> Anthranilate + Pyruvate + L-Glutamate (R00986, EC 4.1.3.27). Catalysed by anthranilate synthase component I: trpE; anthranilate synthase component II: ICJ55_10425.
(2) Anthranilate <=> N-(5-Phospho-D-ribosyl)anthranilate. N-(5-Phospho-D-ribosyl)anthranilate + Diphosphate <=> Anthranilate + 5-Phospho-alpha-D-ribose 1-diphosphate (R01073, EC 2.4.2.18). Catalysed by anthranilate phosphoribosyltransferase: trpD (ICJ55_10435).
(3) N-(5-Phospho-D-ribosyl)anthranilate <=> 1-(2-Carboxyphenylamino)-1-deoxy-D-ribulose 5-phosphate (R03509, EC 5.3.1.24). Catalysed by indole-3-glycerol phosphate synthase / phosphoribosylanthranilate isomerase: trpCF (ICJ55_08795).
(4) 1-(2-Carboxyphenylamino)-1-deoxy-D-ribulose 5-phosphate <=> Indoleglycerol phosphate. 1-(2-Carboxyphenylamino)-1-deoxy-D-ribulose 5-phosphate <=> Indoleglycerol phosphate + CO2 + H2O (R03508, EC 4.1.1.48). Catalysed by indole-3-glycerol phosphate synthase / phosphoribosylanthranilate isomerase: trpCF.
(5) Indoleglycerol phosphate <=> L-Tryptophan. L-Serine + Indoleglycerol phosphate <=> L-Tryptophan + D-Glyceraldehyde 3-phosphate + H2O (R02722, EC 4.2.1.20). Catalysed by tryptophan synthase alpha chain: trpA (ICJ55_08615); tryptophan synthase beta chain: trpB (ICJ55_08620).

[Threonine biosynthesis, aspartate => homoserine => threonine (module M00018, complete in this genome)]
(1) L-Aspartate <=> 4-Phospho-L-aspartate. ATP + L-Aspartate <=> ADP + 4-Phospho-L-aspartate (R00480, EC 2.7.2.4). Catalysed by aspartate kinase: lysC (ICJ55_08240); bifunctional aspartokinase / homoserine dehydrogenase 1: thrA (ICJ55_05445).
(2) 4-Phospho-L-aspartate <=> L-Aspartate 4-semialdehyde. L-Aspartate 4-semialdehyde + Orthophosphate + NADP+ <=> 4-Phospho-L-aspartate + NADPH + H+ (R02291, EC 1.2.1.11). Catalysed by aspartate-semialdehyde dehydrogenase: asd (ICJ55_09940).
(3) L-Aspartate 4-semialdehyde <=> L-Homoserine. L-Homoserine + NAD+ <=> L-Aspartate 4-semialdehyde + NADH + H+ (R01773, EC 1.1.1.3). Catalysed by bifunctional aspartokinase / homoserine dehydrogenase 1: thrA. Alternatively: L-Homoserine + NADP+ <=> L-Aspartate 4-semialdehyde + NADPH + H+ (R01775, EC 1.1.1.3). Catalysed by bifunctional aspartokinase / homoserine dehydrogenase 1: thrA.
(4) L-Homoserine <=> O-Phospho-L-homoserine. ATP + L-Homoserine <=> ADP + O-Phospho-L-homoserine (R01771, EC 2.7.1.39). Catalysed by homoserine kinase: thrB (ICJ55_05440).
(5) O-Phospho-L-homoserine <=> L-Threonine. O-Phospho-L-homoserine + H2O <=> L-Threonine + Orthophosphate (R01466, EC 4.2.3.1). Catalysed by threonine synthase: thrC (ICJ55_03895).

[Leucine biosynthesis, 2-oxoisovalerate => 2-oxoisocaproate (module M00432, complete in this genome)]
(1) 3-Methyl-2-oxobutanoic acid + Acetyl-CoA <=> alpha-Isopropylmalate. alpha-Isopropylmalate + CoA <=> Acetyl-CoA + 3-Methyl-2-oxobutanoic acid + H2O (R01213, EC 2.3.3.13). Catalysed by 2-isopropylmalate synthase: leuA (ICJ55_09140).
(2) alpha-Isopropylmalate <=> (2R,3S)-3-Isopropylmalate. alpha-Isopropylmalate <=> 2-Isopropylmaleate + H2O (R03968, EC 4.2.1.33). Catalysed by 3-isopropylmalate/(R)-2-methylmalate dehydratase large subunit: leuC (ICJ55_04385); 3-isopropylmalate/(R)-2-methylmalate dehydratase small subunit: leuD (ICJ55_04380). Then: (2R,3S)-3-Isopropylmalate <=> 2-Isopropylmaleate + H2O (R04001, EC 4.2.1.33). Catalysed by 3-isopropylmalate/(R)-2-methylmalate dehydratase large subunit: leuC; 3-isopropylmalate/(R)-2-methylmalate dehydratase small subunit: leuD.
(3) (2R,3S)-3-Isopropylmalate => 4-Methyl-2-oxopentanoate. (2R,3S)-3-Isopropylmalate + NAD+ <=> (2S)-2-Isopropyl-3-oxosuccinate + NADH + H+ (R04426, EC 1.1.1.85). Catalysed by 3-isopropylmalate dehydrogenase: leuB (ICJ55_08420). Then: 4-Methyl-2-oxopentanoate + CO2 <=> (2S)-2-Isopropyl-3-oxosuccinate (R01652). Non-enzymatic.

[Cysteine biosynthesis, serine => cysteine (module M00021, complete in this genome)]
(1) L-Serine <=> O-Acetyl-L-serine. L-Serine + Acetyl-CoA <=> O-Acetyl-L-serine + CoA (R00586, EC 2.3.1.30). Catalysed by serine O-acetyltransferase: cysE (ICJ55_01000).
(2) O-Acetyl-L-serine + Hydrogen sulfide <=> L-Cysteine. O-Acetyl-L-serine + Hydrogen sulfide <=> L-Cysteine + Acetate (R00897, EC 2.5.1.47). Catalysed by cysteine synthase: cysK (ICJ55_05435).

[Riboflavin biosynthesis, plants and bacteria, GTP => riboflavin/FMN/FAD (module M00125, partly present)]
(1) GTP <=> 2,5-Diamino-6-(5-phospho-D-ribosylamino)pyrimidin-4(3H)-one. GTP + 4 H2O <=> Formate + 2,5-Diamino-6-(5-phospho-D-ribosylamino)pyrimidin-4(3H)-one + 2 Orthophosphate (R00425, EC 3.5.4.25). Catalysed by 3,4-dihydroxy 2-butanone 4-phosphate synthase / GTP cyclohydrolase II: ICJ55_09285.
(2) 2,5-Diamino-6-(5-phospho-D-ribosylamino)pyrimidin-4(3H)-one <=> 5-Amino-6-(5'-phosphoribosylamino)uracil. 2,5-Diamino-6-(5-phospho-D-ribosylamino)pyrimidin-4(3H)-one + H2O <=> 5-Amino-6-(5'-phosphoribosylamino)uracil + Ammonia (R03459, EC 3.5.4.26). Catalysed by diaminohydroxyphosphoribosylaminopyrimidine deaminase / 5-amino-6-(5-phosphoribosylamino)uracil reductase: ribD (ICJ55_09295).
(3) 5-Amino-6-(5'-phosphoribosylamino)uracil <=> 5-Amino-6-(5'-phospho-D-ribitylamino)uracil. 5-Amino-6-(5'-phospho-D-ribitylamino)uracil + NADP+ <=> 5-Amino-6-(5'-phosphoribosylamino)uracil + NADPH + H+ (R03458, EC 1.1.1.193). Catalysed by diaminohydroxyphosphoribosylaminopyrimidine deaminase / 5-amino-6-(5-phosphoribosylamino)uracil reductase: ribD.
(4) 5-Amino-6-(5'-phospho-D-ribitylamino)uracil <=> 5-Amino-6-(1-D-ribitylamino)uracil. Reaction R07280. No gene is listed for this step.
(5) New starting compound: D-Ribulose 5-phosphate <=> L-3,4-Dihydroxybutan-2-one 4-phosphate. D-Ribulose 5-phosphate <=> L-3,4-Dihydroxybutan-2-one 4-phosphate + Formate (R07281, EC 4.1.99.12). Catalysed by 3,4-dihydroxy 2-butanone 4-phosphate synthase / GTP cyclohydrolase II: ICJ55_09285.
(6) 5-Amino-6-(1-D-ribitylamino)uracil + L-3,4-Dihydroxybutan-2-one 4-phosphate <=> 6,7-Dimethyl-8-(D-ribityl)lumazine. 5-Amino-6-(1-D-ribitylamino)uracil + L-3,4-Dihydroxybutan-2-one 4-phosphate <=> 6,7-Dimethyl-8-(D-ribityl)lumazine + 2 H2O + Orthophosphate (R04457, EC 2.5.1.78). Catalysed by 6,7-dimethyl-8-ribityllumazine synthase: ICJ55_09280.
(7) 6,7-Dimethyl-8-(D-ribityl)lumazine <=> Riboflavin. 2 6,7-Dimethyl-8-(D-ribityl)lumazine <=> Riboflavin + 5-Amino-6-(1-D-ribitylamino)uracil (R00066, EC 2.5.1.9). Catalysed by riboflavin synthase: ribE (ICJ55_09290).
(8) Riboflavin <=> FMN. ATP + Riboflavin <=> ADP + FMN (R00549, EC 2.7.1.26). Catalysed by riboflavin kinase / FMN adenylyltransferase: ribF (ICJ55_01025).
(9) FMN <=> FAD. ATP + FMN <=> Diphosphate + FAD (R00161, EC 2.7.7.2). Catalysed by riboflavin kinase / FMN adenylyltransferase: ribF.

[C5 isoprenoid biosynthesis, non-mevalonate pathway (module M00096, partly present)]
(1) D-Glyceraldehyde 3-phosphate + Pyruvate <=> 1-Deoxy-D-xylulose 5-phosphate. Pyruvate + D-Glyceraldehyde 3-phosphate <=> 1-Deoxy-D-xylulose 5-phosphate + CO2 (R05636, EC 2.2.1.7). Catalysed by 1-deoxy-D-xylulose-5-phosphate synthase: dxs (ICJ55_04945).
(2) 1-Deoxy-D-xylulose 5-phosphate <=> 2-C-Methyl-D-erythritol 4-phosphate. 2-C-Methyl-D-erythritol 4-phosphate + NADP+ <=> 1-Deoxy-D-xylulose 5-phosphate + NADPH + H+ (R05688, EC 1.1.1.267). Catalysed by 1-deoxy-D-xylulose-5-phosphate reductoisomerase: ispC (ICJ55_09070).
(3) 2-C-Methyl-D-erythritol 4-phosphate <=> 4-(Cytidine 5'-diphospho)-2-C-methyl-D-erythritol. 2-C-Methyl-D-erythritol 4-phosphate + CTP <=> 4-(Cytidine 5'-diphospho)-2-C-methyl-D-erythritol + Diphosphate (R05633, EC 2.7.7.60). Catalysed by 2-C-methyl-D-erythritol 4-phosphate cytidylyltransferase: ispD (ICJ55_08700).
(4) 4-(Cytidine 5'-diphospho)-2-C-methyl-D-erythritol <=> 2-Phospho-4-(cytidine 5'-diphospho)-2-C-methyl-D-erythritol. 4-(Cytidine 5'-diphospho)-2-C-methyl-D-erythritol + ATP <=> 2-Phospho-4-(cytidine 5'-diphospho)-2-C-methyl-D-erythritol + ADP (R05634, EC 2.7.1.148). Catalysed by 4-diphosphocytidyl-2-C-methyl-D-erythritol kinase: ispE (ICJ55_06805).
(5) 2-Phospho-4-(cytidine 5'-diphospho)-2-C-methyl-D-erythritol <=> 2-C-Methyl-D-erythritol 2,4-cyclodiphosphate. 2-Phospho-4-(cytidine 5'-diphospho)-2-C-methyl-D-erythritol <=> 2-C-Methyl-D-erythritol 2,4-cyclodiphosphate + CMP (R05637, EC 4.6.1.12). Catalysed by 2-C-methyl-D-erythritol 2,4-cyclodiphosphate synthase: ispF (ICJ55_08705).
(6) 2-C-Methyl-D-erythritol 2,4-cyclodiphosphate <=> 1-Hydroxy-2-methyl-2-butenyl 4-diphosphate. 2-C-Methyl-D-erythritol 2,4-cyclodiphosphate + 2 Reduced ferredoxin <=> 1-Hydroxy-2-methyl-2-butenyl 4-diphosphate + H2O + 2 Oxidized ferredoxin (R08689, EC 1.17.7.1). Catalysed by (E)-4-hydroxy-3-methylbut-2-enyl-diphosphate synthase: ispG (ICJ55_00035). Alternatively: 1-Hydroxy-2-methyl-2-butenyl 4-diphosphate + H2O + Oxidized flavodoxin <=> 2-C-Methyl-D-erythritol 2,4-cyclodiphosphate + Reduced flavodoxin (R10859, EC 1.17.7.3). Catalysed by (E)-4-hydroxy-3-methylbut-2-enyl-diphosphate synthase: ispG.
(7) 1-Hydroxy-2-methyl-2-butenyl 4-diphosphate <=> Isopentenyl diphosphate. 1-Hydroxy-2-methyl-2-butenyl 4-diphosphate + 2 Reduced ferredoxin + 2 H+ <=> Isopentenyl diphosphate + 2 Oxidized ferredoxin + H2O (R05884, EC 1.17.7.4). Catalysed by 4-hydroxy-3-methylbut-2-en-1-yl diphosphate reductase: ispH (ICJ55_03070).
(8) Isopentenyl diphosphate <=> Dimethylallyl diphosphate. Reaction R01123. No gene is listed for this step.

[Lysine biosynthesis, DAP aminotransferase pathway, aspartate => lysine (module M00527, partly present)]
(1) L-Aspartate <=> 4-Phospho-L-aspartate. Reaction R00480 (lysC, thrA), as in step 1 of module M00018.
(2) 4-Phospho-L-aspartate <=> L-Aspartate 4-semialdehyde. Reaction R02291 (asd), as in step 2 of module M00018.
(3) L-Aspartate 4-semialdehyde <=> (2S,4S)-4-Hydroxy-2,3,4,5-tetrahydrodipicolinate. L-Aspartate 4-semialdehyde + Pyruvate <=> (2S,4S)-4-Hydroxy-2,3,4,5-tetrahydrodipicolinate + H2O (R10147, EC 4.3.3.7). Catalysed by 4-hydroxy-tetrahydrodipicolinate synthase: dapA (ICJ55_06115).
(4) (2S,4S)-4-Hydroxy-2,3,4,5-tetrahydrodipicolinate <=> 2,3,4,5-Tetrahydrodipicolinate. 2,3,4,5-Tetrahydrodipicolinate + NAD+ + H2O <=> (2S,4S)-4-Hydroxy-2,3,4,5-tetrahydrodipicolinate + NADH + H+ (R04198, EC 1.17.1.8). Catalysed by 4-hydroxy-tetrahydrodipicolinate reductase: dapB (ICJ55_07845). Alternatively: 2,3,4,5-Tetrahydrodipicolinate + NADP+ + H2O <=> (2S,4S)-4-Hydroxy-2,3,4,5-tetrahydrodipicolinate + NADPH + H+ (R04199, EC 1.17.1.8). Catalysed by 4-hydroxy-tetrahydrodipicolinate reductase: dapB.
(5) 2,3,4,5-Tetrahydrodipicolinate <=> LL-2,6-Diaminoheptanedioate. Reaction R07613. No gene is listed for this step.
(6) LL-2,6-Diaminoheptanedioate <=> meso-2,6-Diaminoheptanedioate (R02735, EC 5.1.1.7). Catalysed by diaminopimelate epimerase: dapF (ICJ55_01570).
(7) meso-2,6-Diaminoheptanedioate <=> L-Lysine. meso-2,6-Diaminoheptanedioate <=> L-Lysine + CO2 (R00451, EC 4.1.1.20). Catalysed by diaminopimelate decarboxylase: lysA (ICJ55_02665).

[Glyoxylate cycle (module M00012, partly present)]
(1) Acetyl-CoA + Oxaloacetate <=> Citrate. Citrate + CoA <=> Acetyl-CoA + H2O + Oxaloacetate (R00351, EC 2.3.3.1). Catalysed by citrate synthase: ICJ55_07815.
(2) Citrate <=> cis-Aconitate. Citrate <=> cis-Aconitate + H2O (R01325, EC 4.2.1.3). Catalysed by aconitate hydratase 2 / 2-methylisocitrate dehydratase: acnB (ICJ55_07825).
(3) cis-Aconitate <=> Isocitrate. Isocitrate <=> cis-Aconitate + H2O (R01900, EC 4.2.1.3). Catalysed by aconitate hydratase 2 / 2-methylisocitrate dehydratase: acnB.
(4) Isocitrate <=> Glyoxylate. Reaction R00479. No gene is listed for this step.
(5) Acetyl-CoA + Glyoxylate => (S)-Malate. Reaction R00472 or R00473 then R10612. No gene is listed for this step.
(6) (S)-Malate <=> Oxaloacetate. (S)-Malate + NAD+ <=> Oxaloacetate + NADH + H+ (R00342, EC 1.1.1.37). Catalysed by malate dehydrogenase: mdh (ICJ55_10585).

[Ornithine-ammonia cycle (module M00978, partly present)]
(1) Ammonia <=> L-Glutamine. ATP + L-Glutamate + Ammonia <=> ADP + Orthophosphate + L-Glutamine (R00253, EC 6.3.1.2). Catalysed by glutamine synthetase: glnA (ICJ55_03495).
(2) L-Glutamine <=> Carbamoyl phosphate. Reaction R00575. No gene is listed for this step.
(3) Carbamoyl phosphate <=> L-Citrulline. Carbamoyl phosphate + L-Ornithine <=> Orthophosphate + L-Citrulline (R01398, EC 2.1.3.3). Catalysed by ornithine carbamoyltransferase: ICJ55_03490.
(4) L-Citrulline <=> N-(L-Arginino)succinate. ATP + L-Citrulline + L-Aspartate <=> AMP + Diphosphate + N-(L-Arginino)succinate (R01954, EC 6.3.4.5). Catalysed by argininosuccinate synthase: argG (ICJ55_06345).
(5) N-(L-Arginino)succinate <=> L-Arginine. N-(L-Arginino)succinate <=> Fumarate + L-Arginine (R01086, EC 4.3.2.1). Catalysed by argininosuccinate lyase: argH (ICJ55_00045).
(6) L-Arginine <=> CO2 + Ammonia. Reaction R13308. No gene is listed for this step.

[Phenylalanine biosynthesis, chorismate => phenylpyruvate => phenylalanine (module M00024, partly present)]
(1) Chorismate <=> Prephenate (R01715, EC 5.4.99.5). Catalysed by chorismate mutase / prephenate dehydratase: ICJ55_04895; chorismate mutase / prephenate dehydrogenase: tyrA (ICJ55_05205).
(2) Prephenate <=> Phenylpyruvate. Prephenate <=> Phenylpyruvate + H2O + CO2 (R01373, EC 4.2.1.51). Catalysed by chorismate mutase / prephenate dehydratase: ICJ55_04895.
(3) Phenylpyruvate <=> L-Phenylalanine. L-Phenylalanine + 2-Oxoglutarate <=> Phenylpyruvate + L-Glutamate (R00694, EC 2.6.1.1, 2.6.1.9). Catalysed by aspartate aminotransferase: ICJ55_07765; histidinol-phosphate aminotransferase: hisC, ICJ55_07460.

[Trehalose biosynthesis, D-glucose-1P => trehalose (module M00565, partly present)]
(1) D-Glucose 1-phosphate <=> ADP-glucose. ATP + D-Glucose 1-phosphate <=> Diphosphate + ADP-glucose (R00948, EC 2.7.7.27). Catalysed by glucose-1-phosphate adenylyltransferase: glgC (ICJ55_06205).
(2) ADP-glucose <=> Amylose. ADP-glucose + Amylose <=> ADP + Amylose (R02421, EC 2.4.1.21). Catalysed by starch synthase: glgA (ICJ55_06210).
(3) Amylose <=> Starch (R02110, EC 2.4.1.18). Catalysed by 1,4-alpha-glucan branching enzyme: glgB (ICJ55_06195).
(4) Starch <=> Maltodextrin. Reaction R11261. No gene is listed for this step.
(5) Maltodextrin <=> 1-alpha-D-[(1->4)-alpha-D-Glucosyl](n-1)-alpha-D-glucopyranoside. Reaction R01824. No gene is listed for this step.
(6) 1-alpha-D-[(1->4)-alpha-D-Glucosyl](n-1)-alpha-D-glucopyranoside <=> alpha,alpha-Trehalose. Reaction R11256. No gene is listed for this step.

[C10-C20 isoprenoid biosynthesis, bacteria (module M00364, partly present)]
(1) Dimethylallyl diphosphate + Isopentenyl diphosphate <=> Geranyl diphosphate. Dimethylallyl diphosphate + Isopentenyl diphosphate <=> Diphosphate + Geranyl diphosphate (R01658, EC 2.5.1.1). Catalysed by farnesyl diphosphate synthase: ispA (ICJ55_06285).
(2) Geranyl diphosphate + Isopentenyl diphosphate <=> trans,trans-Farnesyl diphosphate. Geranyl diphosphate + Isopentenyl diphosphate <=> Diphosphate + trans,trans-Farnesyl diphosphate (R02003, EC 2.5.1.10). Catalysed by farnesyl diphosphate synthase: ispA.
(3) trans,trans-Farnesyl diphosphate + Isopentenyl diphosphate <=> Geranylgeranyl diphosphate. Reaction R02061. No gene is listed for this step.

[Further reactions]
trans-Anhydromevalonate 5-phosphate <=> Isopentenyl phosphate. trans-Anhydromevalonate 5-phosphate <=> Isopentenyl phosphate + CO2 (R12895, EC 4.1.1.126). Catalysed by flavin prenyltransferase: ICJ55_08170.
(5S,6S)-6-Amino-5-hydroxycyclohexa-1,3-diene-1-carboxylate <=> (1R,6S)-6-Amino-5-oxocyclohex-2-ene-1-carboxylate (R09707, EC 5.3.3.17). Catalysed by trans-2,3-dihydro-3-hydroxyanthranilate isomerase: ICJ55_03485.
2-Phosphoglycolate <=> Glycolate. 2-Phosphoglycolate + H2O <=> Glycolate + Orthophosphate (R01334, EC 3.1.3.18). Catalysed by phosphoglycolate phosphatase: ICJ55_03635.
Glycine <=> L-Serine. 5,10-Methylenetetrahydrofolate + Glycine + H2O <=> Tetrahydrofolate + L-Serine (R00945, EC 2.1.2.1). Catalysed by glycine hydroxymethyltransferase: ICJ55_04915.
Hydroxypyruvate <=> D-Glycerate. D-Glycerate + NAD+ <=> Hydroxypyruvate + NADH + H+ (R01388, EC 1.1.1.29). Catalysed by glycerate dehydrogenase: ICJ55_10385.
Glycine <=> Ammonia. Glycine + Tetrahydrofolate + NAD+ <=> 5,10-Methylenetetrahydrofolate + Ammonia + CO2 + NADH + H+ (R01221, EC 1.4.1.27). Catalysed by dihydrolipoyl dehydrogenase: lpdA (ICJ55_06830).
3,4-Dihydroxy-L-phenylalanine <=> 4,5-seco-Dopa. 3,4-Dihydroxy-L-phenylalanine + Oxygen <=> 4,5-seco-Dopa (R08836, EC 1.13.11.-). Catalysed by 4,5-DOPA dioxygenase extradiol: ygiD (ICJ55_08655).
D-Mannose 6-phosphate <=> D-Mannose 1-phosphate (R01818, EC 5.4.2.8). Catalysed by phosphomannomutase: ICJ55_02230, ICJ55_08295.
Uroporphyrinogen III <=> Precorrin 2. 2 S-Adenosyl-L-methionine + Uroporphyrinogen III <=> 2 S-Adenosyl-L-homocysteine + Precorrin 2 (R03194, EC 2.1.1.107). Catalysed by uroporphyrin-III C-methyltransferase: ICJ55_05865.
